Cardiolipin Biosynthesis CL(14:0/18:2(9Z,11Z)/i-22:0/a-25:0) (SMP0275497)

Organism: Mus musculus
Category: Metabolite Pathway / Metabolic

Summary
Cardiolipin (CL) is an important component of the inner mitochondrial membrane where it constitutes about 20% of the total lipid composition. It is essential for the optimal function of numerous enzymes that are involved in mitochondrial energy metabolism (Wikipedia). Cardiolipin biosynthesis occurs mainly in the mitochondria, but there also exists an alternative synthesis route for CDP-diacylglycerol that takes place in the endoplasmic reticulum. This second route may supplement this pathway. All membrane-localized enzymes are coloured dark green in the image. First, dihydroxyacetone phosphate (or glycerone phosphate) from glycolysis is used by the cytosolic enzyme glycerol-3-phosphate dehydrogenase [NAD(+)] to synthesize sn-glycerol 3-phosphate. Second, the mitochondrial outer membrane enzyme glycerol-3-phosphate acyltransferase esterifies an acyl-group to the sn-1 position of sn-glycerol 3-phosphate to form 1-acyl-sn-glycerol 3-phosphate (lysophosphatidic acid or LPA). Third, the enzyme 1-acyl-sn-glycerol-3-phosphate acyltransferase converts LPA into phosphatidic acid (PA or 1,2-diacyl-sn-glycerol 3-phosphate) by esterifying an acyl-group to the sn-2 position of the glycerol backbone. PA is then transferred to the inner mitochondrial membrane to continue cardiolipin synthesis. Fourth, magnesium-dependent phosphatidate cytidylyltransferase catalyzes the conversion of PA into CDP-diacylglycerol. Fifth, CDP-diacylglycerol--glycerol-3-phosphate 3-phosphatidyltransferase synthesizes phosphatidylglycerophosphate (PGP). Sixth, phosphatidylglycerophosphatase and protein-tyrosine phosphatase dephosphorylates PGP to form phosphatidylglycerol (PG). Last, cardiolipin synthase catalyzes the synthesis of cardiolipin by transferring a phosphatidyl group from a second CDP-diacylglycerol to PG. It requires a divalent metal cation cofactor.

References
PMID 3027100, PMID 3755721, PMID 3015943, PMID 1721057, PMID 16682971, PMID 16141072